A KEGG organism pathway
Organism: Roseateles sp. L2-2 (Prokaryotes > Bacteria > Betaproteobacteria > Roseateles)
Genes are placed on KEGG's reference pathway by orthology. The organism may not use every step.
Only part of this genome's gene assignments is listed here.

Reactions
- 4-Hydroxybenzoate + all-trans-Polyprenyl diphosphate => 4-Hydroxy-3-polyprenylbenzoate. all-trans-Polyprenyl diphosphate + 4-Hydroxybenzoate <=> 4-Hydroxy-3-polyprenylbenzoate + Diphosphate (R05000, EC 2.5.1.39). Catalysed by 4-hydroxybenzoate polyprenyltransferase: ubiA (ACQZ13_00920).
- 2-Polyprenyl-6-hydroxyphenol => 2-Polyprenyl-6-methoxyphenol. 2-Polyprenyl-6-hydroxyphenol + S-Adenosyl-L-methionine <=> 2-Polyprenyl-6-methoxyphenol + S-Adenosyl-L-homocysteine (R08769, EC 2.1.1.222). Catalysed by 2-polyprenyl-6-hydroxyphenyl methylase / 3-demethylubiquinone-9 3-methyltransferase: ubiG (ACQZ13_11855), ubiG (ACQZ13_12100).
- 3-Demethylubiquinol => Ubiquinol. S-Adenosyl-L-methionine + 3-Demethylubiquinol <=> S-Adenosyl-L-homocysteine + Ubiquinol (R12657, EC 2.1.1.64). Catalysed by 2-polyprenyl-6-hydroxyphenyl methylase / 3-demethylubiquinone-9 3-methyltransferase: ubiG.

This pathway is Ubiquinone and other terpenoid-quinone biosynthesis - Roseateles sp. L2-2.
KEGG pathway rog00130
Class: Metabolism > Metabolism of cofactors and vitamins

Modules complete in this genome
- Ubiquinone biosynthesis, prokaryotes, chorismate (+ polyprenyl-PP) => ubiquinol (M00117)
